Nitrotoluene degradation in Staphylococcus saprophyticus subsp. saprophyticus ATCC 15305 = NCTC 7292
Subsystem of 342451.11 (emmamglass/PATHGENN), a genome-scale metabolic model of Staphylococcus saprophyticus subsp. saprophyticus ATCC 15305 = NCTC 7292. It holds 4 reactions and 3 genes.
The model file names no subsystems; reactions are grouped by the subsystem or pathway that their identifiers have in BiGG, VMH, KEGG or MetaCyc, so a group may be only a fragment of its pathway.
Identifiers like ppv:NJ69_06845 are KEGG genes, often of other species, which seem to stand in for this genome's matching genes.

- Trinitrotoluene + 2 NADPH + 2 H+ ⇌ 4-Hydroxylamino-2,6-dinitrotoluene + H2O + 2 NADP in the cytosol. rxn07804 (EC 1.-.-.-), encoded by ppv:NJ69_06845 or ptq:P700755_000194.
- 2 NADH + 2 H+ + Trinitrotoluene ⇌ H2O + 2 NAD + 4-Hydroxylamino-2,6-dinitrotoluene in the cytosol. rxn07807 (EC 1.-.-.-), encoded by ppv:NJ69_06845 or ptq:P700755_000194.
- 2 NADH + 2 H+ + Trinitrotoluene ⇌ 2-Hydroxylamino-4,6-dinitrotoluene + H2O + 2 NAD in the cytosol. rxn07832 (EC 1.-.-.-), encoded by ppv:NJ69_06845 or ptq:P700755_000194.
- 2,4-Diamino-6-nitrotoluene + Acetyl-CoA → 4-Acetamido-2-amino-6-nitrotoluene + CoA in the cytosol. acetyl-CoA:2,4-diamino-6-nitrotoluene N-acetyltransferase (EC 2.3.1.5), encoded by pbj:VN24_21995.

Genes: ppv:NJ69_06845, ptq:P700755_000194, pbj:VN24_21995